Enterobacter-Hormaechei (paromita98/RECONSTRUCTION-OF-GENOME-SCALE-METABOLIC-MODEL): NAD biosynthesis from 2-amino-3-carboxymuconate semialdehyde
Organism: Enterobacter hormaechei
4 reactions and 4 genes.

1. ATP:nicotinamide-nucleotide adenylyltransferase, EC 2.7.7.1
   ATP + Nicotinamide ribonucleotide <=> PPi + NAD  (cytosol)
   Genes: NZ_CP035385_1_1264856_1264218 or NZ_CP035385_1_627656_628882

2. Nicotinate-nucleotide:pyrophosphate phosphoribosyltransferase (carboxylating), EC 2.4.2.19
   H+ + PRPP + Quinolinate => PPi + CO2 + Nicotinate ribonucleotide  (cytosol)
   Genes: NZ_CP035385_1_744285_743395

3. ATP:nicotinamide-nucleotide adenylyltransferase, EC 2.7.7.1
   ATP + Nicotinate ribonucleotide <=> PPi + Deamido-NAD  (cytosol)
   Genes: NZ_CP035385_1_1264856_1264218 or NZ_CP035385_1_627656_628882

4. deamido-NAD+:ammonia ligase (AMP-forming), EC 6.3.1.5
   NH3 + ATP + Deamido-NAD => PPi + 2 H+ + NAD + AMP  (cytosol)
   Genes: NZ_CP035385_1_1924519_1923698

Genes: NZ_CP035385_1_1264856_1264218, NZ_CP035385_1_627656_628882, NZ_CP035385_1_1924519_1923698, NZ_CP035385_1_744285_743395